AAA278I18Balanced (celawson87/reverseEcology): Purine Utilization|Hydantoin metabolism
Organism: an organism or community that the file does not name
3 reactions and 1 gene.

1. Thiamine transport in via proton symport
   H+ [extracellular] + Thiamin [extracellular] ⇌ H+ [cytoplasm] + Thiamin [cytoplasm]
   Genes: kb|g.236175.CDS.533

2. Uracil ion-coupled transport, EC 2.A.40.-.-
   H+ [extracellular] + Uracil [extracellular] ⇌ H+ [cytoplasm] + Uracil [cytoplasm]
   Genes: kb|g.236175.CDS.533

3. allantoin transport in via proton symport
   H+ [extracellular] + Allantoin [extracellular] ⇌ H+ [cytoplasm] + Allantoin [cytoplasm]
   Genes: kb|g.236175.CDS.533